Lactobacillus rhamnosus CRL1505 (Tjmoutinho/Lactobacillus): Retinol metabolism
Organism: Lacticaseibacillus rhamnosus
4 reactions and 4 genes.
The model file names no subsystems; reactions are grouped by the subsystem or pathway that their identifiers have in BiGG, VMH, KEGG or MetaCyc, so a group may be only a fragment of its pathway.

- Palmitoyl-CoA + Retinol <-> CoA + Retinol palmitate in the cytosol. Palmitoyl-CoA:retinol O-acyltransferase (EC 2.3.1.76), encoded by 1286405_._4_._peg_._132.
- Retinol + Acyl-CoA <-> CoA + H+ + Retinyl ester in the cytosol. Acyl-CoA:retinol O-acyltransferase (EC 2.3.1.76), encoded by 1286405_._4_._peg_._132.
- NAD + Retinol <-> NADH + H+ + Retinal in the cytosol. Retinol:NAD+ oxidoreductase (EC 1.1.1.1, 1.1.1.105), encoded by 1286405_._4_._peg_._1797 or 1286405_._4_._peg_._2801 or 1286405_._4_._peg_._3105.
- Palmitoyl-CoA + 11-cis-Retinol <-> CoA + 11-cis-Retinyl palmitate in the cytosol. Palmitoyl-CoA:retinol O-acyltransferase (EC 2.3.1.76), encoded by 1286405_._4_._peg_._132.